One subsystem of AGORA2 Enterococcus faecalis DS16, a genome-scale metabolic model of Enterococcus faecalis DS16, version 2.01: 5 reactions and 5 genes.

1. Hydroxymethylglutaryl CoA synthase, EC 2.3.3.10
   Coenzyme A + proton + Hydroxymethylglutaryl-CoA <-> Acetoacetyl-CoA + Acetyl-CoA + Water  (cytosol)
   Genes: UOC_RS09690
   MetaNetX MNXR100660

2. Mevalonate Kinase (ATP) Cytosol
   ATP + (R)-mevalonate -> (R)-5-phosphonatomevalonate(3-) + ADP + proton  (cytosol)
   Genes: UOC_RS07175
   MetaNetX MNXR3507

3. Phosphomevalonate Kinase, Cytosol
   (R)-5-phosphonatomevalonate(3-) + ATP -> (R)-5-Diphosphomevalonate + ADP  (cytosol)
   Genes: UOC_RS07165
   MetaNetX MNXR69766

4. Diphosphomevalonate Decarboxylase, Cytosol
   (R)-5-Diphosphomevalonate + ATP -> ADP + Carbon dioxide + Isopentenyl diphosphate + hydrogenphosphate  (cytosol)
   Genes: UOC_RS07170
   MetaNetX MNXR68753

5. Isopentenyl-Diphosphate D-Isomerase, EC 5.3.3.2
   Isopentenyl diphosphate <-> Dimethylallyl diphosphate  (cytosol)
   Genes: UOC_RS07160
   Rhea 23287; KEGG R01123; MetaNetX MNXR100796

Subsystem: Squalene and cholesterol synthesis